One subsystem of 868129.3 (emmamglass/bacterialvaginosis_interactions), a genome-scale metabolic model of Prevotella bivia DSM 20514: 5 reactions and 5 genes.
The model file names no subsystems; reactions are grouped by the subsystem or pathway that their identifiers have in BiGG, VMH, KEGG or MetaCyc, so a group may be only a fragment of its pathway.
The model names genes by KEGG entries, such as pit:PIN17_A1823. These are probably homologs, not this organism's own genes.

reaction | equation | compartment | EC | gene rule | PMID
4,5-Dihydro-4-oxo-5-imidazolepropanoate hydro-lyase | 4-Imidazolone-5-propanoate ⇌ Urocanate + H2O | cytosol | 4.2.1.49 | pit:PIN17_A1823 | -
4-imidazolone-5-propanoate amidohydrolase | H2O + 4-Imidazolone-5-propanoate → N-Formimino-L-glutamate | cytosol | 3.5.2.7 | pit:PIN17_A1825 | -
5-Formiminotetrahydrofolate:L-glutamate N-formiminotransferase | 5-Formiminotetrahydrofolate + L-Glutamate ⇌ Tetrahydrofolate + N-Formimino-L-glutamate | cytosol | 2.1.2.5 | pit:PIN17_A1822 | -
5-Amino-2-oxopentanoate:2-oxoglutarate aminotransferase | imidazole acetol-phosphate + L-Glutamate ⇌ L-histidinol-phosphate + 2-Oxoglutarate | cytosol | 2.6.1.9 | pdt:Prede_0674 | -
L-Histidine Ammonia-Lyase (Urocanate-Forming) | L-Histidine → Urocanate + NH3 | cytosol | 4.3.1.3 | pit:PIN17_A1824 | -

Genes: pit:PIN17_A1823, pit:PIN17_A1825, pit:PIN17_A1822, pdt:Prede_0674, pit:PIN17_A1824

Subsystem: Histidine metabolism